A KEGG organism pathway
Organism: Bacillus cereus AH187 (Prokaryotes > Bacteria > Bacilli > Bacillus)
Projected from a reference pathway through KEGG orthologs, so not all of it need apply to this organism.
Only part of this genome's gene assignments is listed here.

## Reaction sequence 1
1) Pyruvate + Thiamin diphosphate => 2-(alpha-Hydroxyethyl)thiamine diphosphate. Pyruvate + Thiamin diphosphate <=> 2-(alpha-Hydroxyethyl)thiamine diphosphate + CO2 (R00014, EC 1.2.4.1). Catalysed by pyruvate dehydrogenase E1 component subunit alpha: pdhA (BCAH187_A4091); pyruvate dehydrogenase E1 component subunit beta: pdhB (BCAH187_A4090).
2) 2-(alpha-Hydroxyethyl)thiamine diphosphate + Enzyme N6-(lipoyl)lysine <=> [Dihydrolipoyllysine-residue acetyltransferase] S-acetyldihydrolipoyllysine + Thiamin diphosphate (R03270, EC 1.2.4.1). Catalysed by pyruvate dehydrogenase E1 component subunit alpha: pdhA; pyruvate dehydrogenase E1 component subunit beta: pdhB.
3) [Dihydrolipoyllysine-residue acetyltransferase] S-acetyldihydrolipoyllysine => Acetyl-CoA + Enzyme N6-(dihydrolipoyl)lysine. Acetyl-CoA + Enzyme N6-(dihydrolipoyl)lysine <=> CoA + [Dihydrolipoyllysine-residue acetyltransferase] S-acetyldihydrolipoyllysine (R02569, EC 2.3.1.12). Catalysed by pyruvate dehydrogenase E2 component (dihydrolipoyllysine-residue acetyltransferase): acoC (BCAH187_A2823), pdhC (BCAH187_A4089).
- Alternative to steps 1-3: Pyruvate => Acetyl-CoA. Pyruvate + CoA + NAD+ <=> Acetyl-CoA + CO2 + NADH + H+ (R00209, EC 1.2.1.104). Catalysed by pyruvate dehydrogenase E1 component subunit alpha: pdhA; pyruvate dehydrogenase E1 component subunit beta: pdhB; dihydrolipoyl dehydrogenase: acoL (BCAH187_A2822), pdhD (BCAH187_A4088), bfmbC (BCAH187_A4293); pyruvate dehydrogenase E2 component (dihydrolipoyllysine-residue acetyltransferase): acoC, pdhC.
4) Enzyme N6-(dihydrolipoyl)lysine <=> Enzyme N6-(lipoyl)lysine. Enzyme N6-(dihydrolipoyl)lysine + NAD+ <=> Enzyme N6-(lipoyl)lysine + NADH + H+ (R07618, EC 1.8.1.4). Catalysed by dihydrolipoyl dehydrogenase: acoL, pdhD, bfmbC.

## Reaction sequence 2
1) Glycine + Lipoylprotein <=> [Protein]-S8-aminomethyldihydrolipoyllysine + CO2 (R03425, EC 1.4.4.2). Catalysed by glycine cleavage system P protein (glycine dehydrogenase) subunit 1: yqhJ (BCAH187_A4357); glycine cleavage system P protein (glycine dehydrogenase) subunit 2: yqhK (BCAH187_A4356).
2) [Protein]-S8-aminomethyldihydrolipoyllysine + Tetrahydrofolate <=> Dihydrolipoylprotein + 5,10-Methylenetetrahydrofolate + Ammonia (R04125, EC 2.1.2.10). Catalysed by glycine cleavage system T protein (aminomethyltransferase): gcvT (BCAH187_A4358).
3) Dihydrolipoylprotein <=> Lipoylprotein. Dihydrolipoylprotein + NAD+ <=> Lipoylprotein + NADH + H+ (R03815, EC 1.8.1.4). Catalysed by dihydrolipoyl dehydrogenase: acoL, pdhD, bfmbC.
4) From the substrate of step 2: Glycine + Tetrahydrofolate => Ammonia + 5,10-Methylenetetrahydrofolate. Glycine + Tetrahydrofolate + NAD+ <=> 5,10-Methylenetetrahydrofolate + Ammonia + CO2 + NADH + H+ (R01221, EC 1.4.1.27). Catalysed by glycine cleavage system P protein (glycine dehydrogenase) subunit 1: yqhJ; glycine cleavage system P protein (glycine dehydrogenase) subunit 2: yqhK; dihydrolipoyl dehydrogenase: acoL, pdhD, bfmbC; glycine cleavage system T protein (aminomethyltransferase): gcvT; glycine cleavage system H protein: gcvH (BCAH187_A5133).

## Reaction sequence 3
1) Octanoyl-[acp] => [Glycine cleavage system H]-N6-octanoyl-L-lysine. Octanoyl-[acp] + Glycine cleavage system H <=> [Glycine cleavage system H]-N6-octanoyl-L-lysine + Acyl-carrier protein (R12428, EC 2.3.1.181). Catalysed by lipoyl(octanoyl) transferase: BCAH187_A4339.
2) [Glycine cleavage system H]-N6-octanoyl-L-lysine => Dihydrolipoylprotein. [Glycine cleavage system H]-N6-octanoyl-L-lysine + [Fe-S] cluster scaffold protein carrying a [4Fe-4S]2+ cluster + 2 S-Adenosyl-L-methionine + 2 Reduced [2Fe-2S] ferredoxin + 8 H+ <=> Dihydrolipoylprotein + [Fe-S] cluster scaffold protein + 2 Hydrogen sulfide + 4 Fe2+ + 2 L-Methionine + 2 5'-Deoxyadenosine + 2 Oxidized [2Fe-2S] ferredoxin (R12424, EC 2.8.1.8). Catalysed by lipoyl synthase: lipA (BCAH187_A5114).
3) Dihydrolipoylprotein => Enzyme N6-(dihydrolipoyl)lysine. Dihydrolipoylprotein + Lipoyl-carrier protein E2 <=> Glycine cleavage system H + Enzyme N6-(dihydrolipoyl)lysine (R12432, EC 2.3.1.204). Catalysed by lipoyl-[GcvH]:protein N-lipoyltransferase: BCAH187_A5565.

## Further reactions
- [Lipoyl-carrier protein E2]-N6-octanoyl-L-lysine => Enzyme N6-(dihydrolipoyl)lysine. [Lipoyl-carrier protein E2]-N6-octanoyl-L-lysine + [Fe-S] cluster scaffold protein carrying a [4Fe-4S]2+ cluster + 2 S-Adenosyl-L-methionine + 2 Reduced [2Fe-2S] ferredoxin + 8 H+ <=> Enzyme N6-(dihydrolipoyl)lysine + [Fe-S] cluster scaffold protein + 2 Hydrogen sulfide + 4 Fe2+ + 2 L-Methionine + 2 5'-Deoxyadenosine + 2 Oxidized [2Fe-2S] ferredoxin (R12423, EC 2.8.1.8). Catalysed by lipoyl synthase: lipA.
- Links Enzyme N6-(dihydrolipoyl)lysine + 2-Methylpropanoyl-CoA and [Dihydrolipoyllysine-residue (2-methylpropanoyl)transferase] S-(2-methylpropanoyl)dihydrolipoyllysine. 2-Methylpropanoyl-CoA + Enzyme N6-(dihydrolipoyl)lysine <=> CoA + [Dihydrolipoyllysine-residue (2-methylpropanoyl)transferase] S-(2-methylpropanoyl)dihydrolipoyllysine (R02662, EC 2.3.1.168). Catalysed by 2-oxoisovalerate dehydrogenase E2 component (dihydrolipoyl transacylase): bfmbB (BCAH187_A4290).
- Links Enzyme N6-(dihydrolipoyl)lysine + (S)-2-Methylbutanoyl-CoA and [Dihydrolipoyllysine-residue (2-methylpropanoyl)transferase] S-(2-methylbutanoyl)dihydrolipoyllysine. (S)-2-Methylbutanoyl-CoA + Enzyme N6-(dihydrolipoyl)lysine <=> CoA + [Dihydrolipoyllysine-residue (2-methylpropanoyl)transferase] S-(2-methylbutanoyl)dihydrolipoyllysine (R03174, EC 2.3.1.168). Catalysed by 2-oxoisovalerate dehydrogenase E2 component (dihydrolipoyl transacylase): bfmbB.
- Links Enzyme N6-(dihydrolipoyl)lysine + 3-Methylbutanoyl-CoA and [Dihydrolipoyllysine-residue (2-methylpropanoyl)transferase] S-(3-methylbutanoyl)dihydrolipoyllysine. 3-Methylbutanoyl-CoA + Enzyme N6-(dihydrolipoyl)lysine <=> CoA + [Dihydrolipoyllysine-residue (2-methylpropanoyl)transferase] S-(3-methylbutanoyl)dihydrolipoyllysine (R04097, EC 2.3.1.168). Catalysed by 2-oxoisovalerate dehydrogenase E2 component (dihydrolipoyl transacylase): bfmbB.
- 2-Oxoglutarate + Thiamin diphosphate => 3-Carboxy-1-hydroxypropyl-ThPP. 2-Oxoglutarate + Thiamin diphosphate <=> 3-Carboxy-1-hydroxypropyl-ThPP + CO2 (R00621, EC 1.2.4.2). Catalysed by 2-oxoglutarate dehydrogenase E1 component: odhA (BCAH187_A1418).
- 3-Carboxy-1-hydroxypropyl-ThPP + Enzyme N6-(lipoyl)lysine <=> [Dihydrolipoyllysine-residue succinyltransferase] S-succinyldihydrolipoyllysine + Thiamin diphosphate (R03316, EC 1.2.4.2). Catalysed by 2-oxoglutarate dehydrogenase E1 component: odhA.
- Links Thiamin diphosphate + 3-Methyl-2-oxobutanoic acid and 2-Methyl-1-hydroxypropyl-ThPP. 3-Methyl-2-oxobutanoic acid + Thiamin diphosphate <=> 2-Methyl-1-hydroxypropyl-ThPP + CO2 (R07599, EC 1.2.4.4). Catalysed by 2-oxoisovalerate dehydrogenase E1 component subunit alpha: bfmbAa (BCAH187_A4292); 2-oxoisovalerate dehydrogenase E1 component subunit beta: bfmbAb (BCAH187_A4291).
- Links 2-Methyl-1-hydroxypropyl-ThPP + Enzyme N6-(lipoyl)lysine and Thiamin diphosphate + [Dihydrolipoyllysine-residue (2-methylpropanoyl)transferase] S-(2-methylpropanoyl)dihydrolipoyllysine. 2-Methyl-1-hydroxypropyl-ThPP + Enzyme N6-(lipoyl)lysine <=> [Dihydrolipoyllysine-residue (2-methylpropanoyl)transferase] S-(2-methylpropanoyl)dihydrolipoyllysine + Thiamin diphosphate (R07600, EC 1.2.4.4). Catalysed by 2-oxoisovalerate dehydrogenase E1 component subunit alpha: bfmbAa; 2-oxoisovalerate dehydrogenase E1 component subunit beta: bfmbAb.
- Links Thiamin diphosphate + 4-Methyl-2-oxopentanoate and 3-Methyl-1-hydroxybutyl-ThPP. 4-Methyl-2-oxopentanoate + Thiamin diphosphate <=> 3-Methyl-1-hydroxybutyl-ThPP + CO2 (R07601, EC 1.2.4.4). Catalysed by 2-oxoisovalerate dehydrogenase E1 component subunit alpha: bfmbAa; 2-oxoisovalerate dehydrogenase E1 component subunit beta: bfmbAb.
- Links 3-Methyl-1-hydroxybutyl-ThPP + Enzyme N6-(lipoyl)lysine and Thiamin diphosphate + [Dihydrolipoyllysine-residue (2-methylpropanoyl)transferase] S-(3-methylbutanoyl)dihydrolipoyllysine. 3-Methyl-1-hydroxybutyl-ThPP + Enzyme N6-(lipoyl)lysine <=> [Dihydrolipoyllysine-residue (2-methylpropanoyl)transferase] S-(3-methylbutanoyl)dihydrolipoyllysine + Thiamin diphosphate (R07602, EC 1.2.4.4). Catalysed by 2-oxoisovalerate dehydrogenase E1 component subunit alpha: bfmbAa; 2-oxoisovalerate dehydrogenase E1 component subunit beta: bfmbAb.
- Links Thiamin diphosphate + (S)-3-Methyl-2-oxopentanoic acid and 2-Methyl-1-hydroxybutyl-ThPP. (S)-3-Methyl-2-oxopentanoic acid + Thiamin diphosphate <=> 2-Methyl-1-hydroxybutyl-ThPP + CO2 (R07603, EC 1.2.4.4). Catalysed by 2-oxoisovalerate dehydrogenase E1 component subunit alpha: bfmbAa; 2-oxoisovalerate dehydrogenase E1 component subunit beta: bfmbAb.
- Links 2-Methyl-1-hydroxybutyl-ThPP + Enzyme N6-(lipoyl)lysine and Thiamin diphosphate + [Dihydrolipoyllysine-residue (2-methylpropanoyl)transferase] S-(2-methylbutanoyl)dihydrolipoyllysine. 2-Methyl-1-hydroxybutyl-ThPP + Enzyme N6-(lipoyl)lysine <=> [Dihydrolipoyllysine-residue (2-methylpropanoyl)transferase] S-(2-methylbutanoyl)dihydrolipoyllysine + Thiamin diphosphate (R07604, EC 1.2.4.4). Catalysed by 2-oxoisovalerate dehydrogenase E1 component subunit alpha: bfmbAa; 2-oxoisovalerate dehydrogenase E1 component subunit beta: bfmbAb.
- [Dihydrolipoyllysine-residue succinyltransferase] S-glutaryldihydrolipoyllysine => Enzyme N6-(dihydrolipoyl)lysine + Glutaryl-CoA. Glutaryl-CoA + Enzyme N6-(dihydrolipoyl)lysine <=> CoA + [Dihydrolipoyllysine-residue succinyltransferase] S-glutaryldihydrolipoyllysine (R02571, EC 2.3.1.61). Catalysed by 2-oxoglutarate dehydrogenase E2 component (dihydrolipoamide succinyltransferase): odhB (BCAH187_A1417).
- [Dihydrolipoyllysine-residue succinyltransferase] S-succinyldihydrolipoyllysine => Succinyl-CoA + Enzyme N6-(dihydrolipoyl)lysine. Succinyl-CoA + Enzyme N6-(dihydrolipoyl)lysine <=> CoA + [Dihydrolipoyllysine-residue succinyltransferase] S-succinyldihydrolipoyllysine (R02570, EC 2.3.1.61). Catalysed by 2-oxoglutarate dehydrogenase E2 component (dihydrolipoamide succinyltransferase): odhB.
- (R)-Lipoate => Lipoyl-AMP. ATP + (R)-Lipoate <=> Diphosphate + Lipoyl-AMP (R07770, EC 6.3.1.20). Catalysed by lipoate---protein ligase: BCAH187_A1248.
- Octanoic acid => [Lipoyl-carrier protein E2]-N6-octanoyl-L-lysine. ATP + Octanoic acid + Lipoyl-carrier protein E2 <=> [Lipoyl-carrier protein E2]-N6-octanoyl-L-lysine + AMP + Diphosphate (R12429, EC 6.3.1.20). Catalysed by lipoate---protein ligase: BCAH187_A1248.
- (R)-Lipoate => Lipoylprotein. ATP + (R)-Lipoate + Glycine cleavage system H <=> Lipoylprotein + AMP + Diphosphate (R12433, EC 6.3.1.20). Catalysed by lipoate---protein ligase: BCAH187_A1248.
- Dihydrolipoate => Dihydrolipoyl-AMP. ATP + Dihydrolipoate <=> Dihydrolipoyl-AMP + Diphosphate (R12434). Catalysed by lipoate---protein ligase: BCAH187_A1248.
- (R)-Lipoate => Enzyme N6-(lipoyl)lysine. ATP + (R)-Lipoate + Lipoyl-carrier protein E2 <=> Enzyme N6-(lipoyl)lysine + AMP + Diphosphate (R12449, EC 6.3.1.20). Catalysed by lipoate---protein ligase: BCAH187_A1248.

This pathway is Lipoic acid metabolism - Bacillus cereus AH187.
KEGG pathway bcr00785
Class: Metabolism > Metabolism of cofactors and vitamins

## Modules complete in this genome
- Glycine cleavage system (M00621)
- Pyruvate oxidation, pyruvate => acetyl-CoA (M00307)
- Lipoic acid biosynthesis, animals and bacteria, octanoyl-ACP => dihydrolipoyl-H => dihydrolipoyl-E2 (M00883)
